AGORA2 Acinetobacter baumannii Naval 57: ROS detoxification
Organism: Acinetobacter baumannii Naval 57
3 reactions and 9 genes.

1. Superoxide Dismutase, EC 1.15.1.1
   2 H+ + 2 superoxide -> Hydrogen peroxide + O2  (cytosol)
   Genes: ACINNAV57_RS09175 or ACINNAV57_RS22090

2. hydrogen peroxide reductase (thioredoxin), EC 1.11.1.7
   Hydrogen peroxide + Reduced thioredoxin -> 2 H2O + Oxidized thioredoxin  (cytosol)
   Genes: ACINNAV57_RS10310 or ACINNAV57_RS07940

3. Hydrogen-Peroxide:Hydrogen-Peroxide Oxidoreductase Ec:1.11.1.6
   2 Hydrogen peroxide -> 2 H2O + O2  (cytosol)
   Genes: ACINNAV57_RS17375 or ACINNAV57_RS11410 or ACINNAV57_RS08385 or ACINNAV57_RS08665 or ACINNAV57_RS05280